SRR9206015.asm1 (Gibbons-Lab/2021_microbiome_course_data): Starch and sucrose metabolism
Organism: an organism or community that the file does not name
7 reactions and 8 genes.
The model file names no subsystems; reactions are grouped by the subsystem or pathway that their identifiers have in BiGG, VMH, KEGG or MetaCyc, so a group may be only a fragment of its pathway.

1. Beta-glucosidase (BGLA), EC 3.2.1.21, 3.2.1.74
   Cellobiose + H2O <=> 2 D-Glucose  (cytosol)
   Genes: k141_2722_10 or k141_3574_20

2. Beta-glucoside kinase (BGLK)
   ATP + Cellobiose + H2O => ADP + D-Glucose 6-phosphate + D-Glucose + H+  (cytosol)
   Genes: k141_1007_16

3. Glycogen synthase  ADPGlc   4 units (GLCS3_1)
   4 ADPglucose => 4 ADP + Glycogen 4 units linear glucan + 4 H+  (cytosol)

4. 1 4 alpha glucan branching enzyme  glyg4n   bglyg4n (GLBRAN3)
   Glycogen 4 units linear glucan => Branching glycogen 4 units  (cytosol)

5. Isoamylase (ISOAML)
   Branching glycogen 4 units + H2O => Maltotetraose  (cytosol)
   Genes: k141_3946_1

6. Alpha glucosidase (MALT), EC 3.2.1.20
   H2O + Maltose => 2 D-Glucose  (cytosol)
   Genes: k141_3206_64 or k141_3206_70 or k141_3221_1

7. PGMT_2
   Beta D Glucose 1 phosphate => D-Glucose 6-phosphate  (cytosol)
   Genes: k141_2320_2

Genes: k141_2722_10, k141_3574_20, k141_1007_16, k141_3946_1, k141_3206_64, k141_3206_70, k141_3221_1, k141_2320_2